One subsystem of KBase model GCF_000020365.1, a genome-scale metabolic model of Desulforapulum autotrophicum HRM2: 9 reactions and 8 genes.
The model file names no subsystems; reactions are grouped by the subsystem or pathway that their identifiers have in BiGG, VMH, KEGG or MetaCyc, so a group may be only a fragment of its pathway.

1. pyridoxine 5'-phosphate synthase, EC 2.6.99.2
   1-deoxy-D-xylulose5-phosphate + 3-Amino-2-oxopropyl phosphate → 2 H2O + Phosphate + H+ + Pyridoxine phosphate  (cytosol)
   Genes: HRM2_RS17685
   KEGG R05838

2. ATP:pyridoxine 5'-phosphotransferase, EC 2.7.1.-, 2.7.1.35
   ATP + Pyridoxol ⇌ ADP + H+ + Pyridoxine phosphate  (cytosol)
   Genes: HRM2_RS07705
   KEGG R01909

3. D-erythrose 4-phosphate:NAD+ oxidoreductase, EC 1.2.1.72
   H2O + NAD + D-Erythrose4-phosphate → NADH + 2 H+ + 4-Phosphoerythronate  (cytosol)
   Genes: (HRM2_RS13820 and HRM2_RS04235) or HRM2_RS02590
   KEGG R01825

4. NAD-dependent threonine 4-phosphate dehydrogenase, EC 1.1.1.262
   NAD + 4-(Phosphonooxy)-threonine ⇌ NADH + H+ + 2-Amino-3-oxo-4-phosphonooxybutyrate  (cytosol)
   Genes: HRM2_RS09250
   KEGG R05681

5. ATP:pyridoxal 5'-phosphotransferase, EC 2.7.1.35
   ATP + Pyridoxal ⇌ ADP + Pyridoxal phosphate + H+  (cytosol)
   Genes: HRM2_RS07705
   KEGG R00174

6. O-Phospho-4-hydroxy-L-threonine phospho-lyase (adding water), EC 4.2.3.1
   H2O + 4-(Phosphonooxy)-threonine → Phosphate + 4-Hydroxy-L-threonine  (cytosol)
   Genes: HRM2_RS05460
   KEGG R05086

7. ATP:pyridoxal 5'-phosphotransferase, EC 2.7.1.35
   ATP + PM ⇌ ADP + H+ + Pyridoxamine phosphate  (cytosol)
   Genes: HRM2_RS07705
   KEGG R02493

8. O-Phospho-4-hydroxy-L-threonine:2-oxoglutarate aminotransferase, EC 2.6.1.52
   2-Oxoglutarate + 4-(Phosphonooxy)-threonine ⇌ L-Glutamate + 2-Oxo-3-hydroxy-4-phosphobutanoate  (cytosol)
   Genes: HRM2_RS17540
   KEGG R05085

9. Pyridoxal 5-phosphate synthase
   L-Glutamine + Glyceraldehyde3-phosphate + D-Ribulose5-phosphate → 3 H2O + Phosphate + Pyridoxal phosphate + L-Glutamate + H+  (cytosol)

Genes: HRM2_RS17685, HRM2_RS13820, HRM2_RS04235, HRM2_RS02590, HRM2_RS09250, HRM2_RS07705, HRM2_RS05460, HRM2_RS17540

Subsystem: Vitamin B6 metabolism